A KEGG organism pathway
Organism: Thermosphaera aggregans (Prokaryotes > Archaea > Thermoproteota > Thermosphaera)
The steps and any description are KEGG's general ones. This genome's genes are matched to them by orthology.

Reaction sequence 1 (genes listed for only part of it):
Step 1: UMP <=> UDP. ATP + UMP <=> ADP + UDP (R00158, EC 2.7.4.22). Catalysed by uridylate kinase: Tagg_0024.
Step 2: UDP <=> UTP. Reaction R00156. No gene is listed for this step.
Step 3: UTP => CTP. ATP + UTP + Ammonia <=> ADP + Orthophosphate + CTP (R00571, EC 6.3.4.2). Catalysed by CTP synthase: Tagg_1164. Alternatively: ATP + UTP + L-Glutamine + H2O <=> ADP + Orthophosphate + CTP + L-Glutamate (R00573, EC 6.3.4.2). Catalysed by CTP synthase: Tagg_1164.
Step 4: CTP <=> CDP. Reaction R00570. No gene is listed for this step.

Further reactions:
* dUMP => dTMP. 5,10-Methylenetetrahydrofolate + dUMP + NADPH + H+ <=> Tetrahydrofolate + dTMP + NADP+ (R06613, EC 2.1.1.148). Catalysed by thymidylate synthase (FAD): Tagg_0922.
* dTMP => dTDP. ATP + dTMP <=> ADP + dTDP (R02094, EC 2.7.4.9). Catalysed by dTMP kinase: Tagg_1153.
* AMP <=> ADP. ATP + AMP <=> 2 ADP (R00127, EC 2.7.4.3). Catalysed by adenylate kinase: Tagg_0707; adenylate kinase: Tagg_0008.
* Xanthosine 5'-phosphate => GMP. ATP + Xanthosine 5'-phosphate + Ammonia <=> AMP + Diphosphate + GMP (R01230, EC 6.3.5.2). Catalysed by GMP synthase (glutamine-hydrolysing): Tagg_0780.
* Xanthosine 5'-phosphate => GMP. ATP + Xanthosine 5'-phosphate + L-Glutamine + H2O <=> AMP + Diphosphate + GMP + L-Glutamate (R01231, EC 6.3.5.2). Catalysed by GMP synthase (glutamine-hydrolysing): Tagg_0780.
* AMP => Adenine. AMP + Orthophosphate <=> Adenine + D-Ribose 1,5-bisphosphate (R10836, EC 2.4.2.57). Catalysed by AMP phosphorylase: Tagg_0379.
* Adenine => Hypoxanthine. Adenine + H2O <=> Hypoxanthine + Ammonia (R01244, EC 3.5.4.2). Catalysed by adenine deaminase: Tagg_0272.
* Uracil => UMP. UMP + Diphosphate <=> Uracil + 5-Phospho-alpha-D-ribose 1-diphosphate (R00966, EC 2.4.2.9). Catalysed by uracil phosphoribosyltransferase: Tagg_0329, Tagg_1198.
* UMP => Uracil. UMP + Orthophosphate <=> Uracil + D-Ribose 1,5-bisphosphate (R10838, EC 2.4.2.57). Catalysed by AMP phosphorylase: Tagg_0379.
* Uridine <=> Uracil. Uridine + Orthophosphate <=> Uracil + alpha-D-Ribose 1-phosphate (R01876, EC 2.4.2.3). Catalysed by uridine phosphorylase: Tagg_0734.
* CMP <=> CDP. ATP + CMP <=> ADP + CDP (R00512, EC 2.7.4.25). Catalysed by CMP/dCMP kinase: Tagg_0873.
* CMP => Cytosine. CMP + Orthophosphate <=> Cytosine + D-Ribose 1,5-bisphosphate (R10837, EC 2.4.2.57). Catalysed by AMP phosphorylase: Tagg_0379.
* Cytidine => Uridine. Cytidine + H2O <=> Uridine + Ammonia (R01878, EC 3.5.4.5). Catalysed by cytidine deaminase: Tagg_0550.
* dUMP => dUDP. ATP + dUMP <=> ADP + dUDP (R02098, EC 2.7.4.9). Catalysed by dTMP kinase: Tagg_1153.
* dCMP <=> dCDP. ATP + dCMP <=> ADP + dCDP (R01665, EC 2.7.4.25). Catalysed by CMP/dCMP kinase: Tagg_0873.
* Deoxycytidine => Deoxyuridine. Deoxycytidine + H2O <=> Deoxyuridine + Ammonia (R02485, EC 3.5.4.5). Catalysed by cytidine deaminase: Tagg_0550.
* dCTP => dUTP. dCTP + H2O <=> dUTP + Ammonia (R02325, EC 3.5.4.13). Catalysed by dCTP deaminase: Tagg_0921.
* ATP => ADP. ATP + H2O <=> ADP + Orthophosphate (R00086, EC 3.6.1.15). Catalysed by nucleoside-triphosphatase: Tagg_0153.
* ATP => dATP. ATP + Formate <=> dATP + CO2 + H2O (R11634, EC 1.1.98.6). Catalysed by ribonucleoside-triphosphate reductase (formate): Tagg_0925.
* GTP => dGTP. GTP + Formate <=> dGTP + CO2 + H2O (R11633, EC 1.1.98.6). Catalysed by ribonucleoside-triphosphate reductase (formate): Tagg_0925.
* UTP => dUTP. UTP + Formate <=> dUTP + CO2 + H2O (R11635, EC 1.1.98.6). Catalysed by ribonucleoside-triphosphate reductase (formate): Tagg_0925.
* CTP => dCTP. CTP + Formate <=> dCTP + CO2 + H2O (R11636, EC 1.1.98.6). Catalysed by ribonucleoside-triphosphate reductase (formate): Tagg_0925.
* XTP => Xanthosine 5'-phosphate. XTP + H2O <=> Xanthosine 5'-phosphate + Diphosphate (R02720, EC 3.6.1.66). Catalysed by XTP/dITP diphosphohydrolase: Tagg_1368.
* dITP => 2'-Deoxyinosine 5'-phosphate. dITP + H2O <=> 2'-Deoxyinosine 5'-phosphate + Diphosphate (R03531, EC 3.6.1.66). Catalysed by XTP/dITP diphosphohydrolase: Tagg_1368.
* XTP => XDP. XTP + H2O <=> XDP + Orthophosphate (R12589, EC 3.6.1.73). Catalysed by inosine/xanthosine triphosphatase: Tagg_0325.
* ITP => IDP. ITP + H2O <=> IDP + Orthophosphate (R00719, EC 3.6.1.73). Catalysed by inosine/xanthosine triphosphatase: Tagg_0325.
* dAMP <=> dADP. ATP + dAMP <=> ADP + dADP (R01547, EC 2.7.4.3). Catalysed by adenylate kinase: Tagg_0707; adenylate kinase: Tagg_0008.

The pathway described above: Nucleotide metabolism - Thermosphaera aggregans
KEGG pathway tag01232
Class: Pathway map
